Pathway: Metabolic pathways - Saccharolobus islandicus M.14.25 (part 2 of 5)
KEGG pathway sia01100
Organism: Saccharolobus islandicus M.14.25 (Prokaryotes > Archaea > Thermoproteota > Saccharolobus)
Genes are placed on KEGG's reference pathway by orthology. The organism may not use every step.

UDP-GalNAc biosynthesis, Fru-6P => UDP-GalNAc (module M01002, complete in this genome)
Step 4: alpha-D-Galactosamine 1-phosphate <=> N-Acetyl-alpha-D-galactosamine 1-phosphate. Acetyl-CoA + alpha-D-Galactosamine 1-phosphate <=> CoA + N-Acetyl-alpha-D-galactosamine 1-phosphate (R12242, EC 2.3.1.276). Catalysed by UDP-N-acetylglucosamine diphosphorylase / glucose-1-phosphate thymidylyltransferase / UDP-N-acetylgalactosamine diphosphorylase / glucosamine-1-phosphate N-acetyltransferase / galactosamine-1-phosphate N-acetyltransferase: M1425_1397.
Step 5: N-Acetyl-alpha-D-galactosamine 1-phosphate <=> UDP-N-acetyl-D-galactosamine. UTP + N-Acetyl-alpha-D-galactosamine 1-phosphate <=> Diphosphate + UDP-N-acetyl-D-galactosamine (R10183, EC 2.7.7.83). Catalysed by UDP-N-acetylglucosamine diphosphorylase / glucose-1-phosphate thymidylyltransferase / UDP-N-acetylgalactosamine diphosphorylase / glucosamine-1-phosphate N-acetyltransferase / galactosamine-1-phosphate N-acetyltransferase: M1425_1397.

Adenine ribonucleotide biosynthesis, IMP => ADP,ATP (module M00049, complete in this genome)
Step 1: IMP <=> N6-(1,2-Dicarboxyethyl)-AMP. GTP + IMP + L-Aspartate <=> GDP + Orthophosphate + N6-(1,2-Dicarboxyethyl)-AMP (R01135, EC 6.3.4.4). Catalysed by adenylosuccinate synthase: M1425_1896.
Step 2: N6-(1,2-Dicarboxyethyl)-AMP <=> AMP. N6-(1,2-Dicarboxyethyl)-AMP <=> Fumarate + AMP (R01083, EC 4.3.2.2). Catalysed by adenylosuccinate lyase: M1425_1899.
Step 3: AMP <=> ADP. ATP + AMP <=> 2 ADP (R00127, EC 2.7.4.3). Catalysed by adenylate kinase: M1425_1444; adenylate kinase: M1425_1644.
Step 4: ADP <=> ATP. ATP + NDP <=> ADP + Nucleoside triphosphate (R00331, EC 2.7.4.6). Catalysed by nucleoside-diphosphate kinase: M1425_1908.

Glycine cleavage system (module M00621, complete in this genome)
Step 1: Glycine + Lipoylprotein <=> [Protein]-S8-aminomethyldihydrolipoyllysine + CO2 (R03425, EC 1.4.4.2). Catalysed by glycine cleavage system P protein (glycine dehydrogenase) subunit 1: M1425_1303; glycine cleavage system P protein (glycine dehydrogenase) subunit 2: M1425_1304.
Step 2: [Protein]-S8-aminomethyldihydrolipoyllysine + Tetrahydrofolate <=> Dihydrolipoylprotein + 5,10-Methylenetetrahydrofolate + Ammonia (R04125, EC 2.1.2.10). Catalysed by glycine cleavage system T protein (aminomethyltransferase): M1425_1302.
Step 3: Dihydrolipoylprotein <=> Lipoylprotein. Dihydrolipoylprotein + NAD+ <=> Lipoylprotein + NADH + H+ (R03815, EC 1.8.1.4). Catalysed by dihydrolipoyl dehydrogenase: M1425_0839, M1425_1105, M1425_2745.
Step 4: From the substrate of step 2: Glycine + Tetrahydrofolate <=> Ammonia + 5,10-Methylenetetrahydrofolate. Glycine + Tetrahydrofolate + NAD+ <=> 5,10-Methylenetetrahydrofolate + Ammonia + CO2 + NADH + H+ (R01221, EC 1.4.1.27). Catalysed by glycine cleavage system P protein (glycine dehydrogenase) subunit 1: M1425_1303; glycine cleavage system P protein (glycine dehydrogenase) subunit 2: M1425_1304; dihydrolipoyl dehydrogenase: M1425_0839, M1425_1105, M1425_2745; glycine cleavage system T protein (aminomethyltransferase): M1425_1302; glycine cleavage system H protein: M1425_1122, M1425_1158, M1425_1301.

Leucine biosynthesis, 2-oxoisovalerate => 2-oxoisocaproate (module M00432, complete in this genome)
Step 1: 3-Methyl-2-oxobutanoic acid + Acetyl-CoA <=> alpha-Isopropylmalate. alpha-Isopropylmalate + CoA <=> Acetyl-CoA + 3-Methyl-2-oxobutanoic acid + H2O (R01213, EC 2.3.3.13). Catalysed by 2-isopropylmalate synthase: M1425_0200, M1425_1245, M1425_1999.
Step 2: alpha-Isopropylmalate => (2R,3S)-3-Isopropylmalate. alpha-Isopropylmalate <=> 2-Isopropylmaleate + H2O (R03968, EC 4.2.1.33). Catalysed by 3-isopropylmalate/(R)-2-methylmalate dehydratase large subunit: M1425_0259; 3-isopropylmalate/(R)-2-methylmalate dehydratase small subunit: M1425_0258. Then: (2R,3S)-3-Isopropylmalate <=> 2-Isopropylmaleate + H2O (R04001, EC 4.2.1.33). Catalysed by 3-isopropylmalate/(R)-2-methylmalate dehydratase large subunit: M1425_0259; 3-isopropylmalate/(R)-2-methylmalate dehydratase small subunit: M1425_0258.
Step 3: (2R,3S)-3-Isopropylmalate <=> 4-Methyl-2-oxopentanoate. (2R,3S)-3-Isopropylmalate + NAD+ <=> (2S)-2-Isopropyl-3-oxosuccinate + NADH + H+ (R04426, EC 1.1.1.85). Catalysed by 3-isopropylmalate dehydrogenase: M1425_1417. Then: 4-Methyl-2-oxopentanoate + CO2 <=> (2S)-2-Isopropyl-3-oxosuccinate (R01652). Non-enzymatic.

dTDP-L-Rha biosynthesis, Glc-1P => dTDP-L-Rha (module M00793, complete in this genome)
Step 1: D-Glucose 1-phosphate <=> dTDP-glucose. dTTP + D-Glucose 1-phosphate <=> Diphosphate + dTDP-glucose (R02328, EC 2.7.7.24). Catalysed by glucose-1-phosphate thymidylyltransferase: M1425_0608, M1425_0978, M1425_1724; UDP-N-acetylglucosamine diphosphorylase / glucose-1-phosphate thymidylyltransferase / UDP-N-acetylgalactosamine diphosphorylase / glucosamine-1-phosphate N-acetyltransferase / galactosamine-1-phosphate N-acetyltransferase: M1425_1397.
Step 2: dTDP-glucose <=> dTDP-4-oxo-6-deoxy-D-glucose. dTDP-glucose <=> dTDP-4-oxo-6-deoxy-D-glucose + H2O (R06513, EC 4.2.1.46). Catalysed by dTDP-glucose 4,6-dehydratase: M1425_0607, M1425_0977.
Step 3: dTDP-4-oxo-6-deoxy-D-glucose <=> dTDP-4-dehydro-beta-L-rhamnose (R06514, EC 5.1.3.13). Catalysed by dTDP-4-dehydrorhamnose 3,5-epimerase: M1425_0945.
Step 4: dTDP-4-dehydro-beta-L-rhamnose <=> dTDP-L-rhamnose. dTDP-L-rhamnose + NADP+ <=> dTDP-4-dehydro-beta-L-rhamnose + NADPH + H+ (R02777, EC 1.1.1.133). Catalysed by dTDP-4-dehydrorhamnose reductase: M1425_0609, M1425_0979, M1425_2777.

UDP-GlcNAc biosynthesis, prokaryotes, Fru-6P => UDP-GlcNAc (module M00909, complete in this genome)
Step 1: D-Fructose 6-phosphate <=> D-Glucosamine 6-phosphate. Reaction R00768 (M1425_0428, M1425_1723), as in step 1 of module M01002.
Step 2: D-Glucosamine 6-phosphate <=> alpha-D-Glucosamine 1-phosphate. alpha-D-Glucosamine 1-phosphate <=> D-Glucosamine 6-phosphate (R02060, EC 5.4.2.10). Catalysed by phosphogalactosamine/phosphoglucosamine mutase: M1425_1927.
Step 3: alpha-D-Glucosamine 1-phosphate <=> N-Acetyl-alpha-D-glucosamine 1-phosphate. Acetyl-CoA + alpha-D-Glucosamine 1-phosphate <=> CoA + N-Acetyl-alpha-D-glucosamine 1-phosphate (R05332, EC 2.3.1.157). Catalysed by UDP-N-acetylglucosamine diphosphorylase / glucose-1-phosphate thymidylyltransferase / UDP-N-acetylgalactosamine diphosphorylase / glucosamine-1-phosphate N-acetyltransferase / galactosamine-1-phosphate N-acetyltransferase: M1425_1397.
Step 4: N-Acetyl-alpha-D-glucosamine 1-phosphate <=> UDP-N-acetyl-alpha-D-glucosamine. UTP + N-Acetyl-alpha-D-glucosamine 1-phosphate <=> Diphosphate + UDP-N-acetyl-alpha-D-glucosamine (R00416, EC 2.7.7.23). Catalysed by UDP-N-acetylglucosamine diphosphorylase / glucose-1-phosphate thymidylyltransferase / UDP-N-acetylgalactosamine diphosphorylase / glucosamine-1-phosphate N-acetyltransferase / galactosamine-1-phosphate N-acetyltransferase: M1425_1397.

C10-C20 isoprenoid biosynthesis, bacteria (module M00364, complete in this genome)
Step 1: Dimethylallyl diphosphate + Isopentenyl diphosphate <=> Geranyl diphosphate. Dimethylallyl diphosphate + Isopentenyl diphosphate <=> Diphosphate + Geranyl diphosphate (R01658, EC 2.5.1.1). Catalysed by geranylgeranyl diphosphate synthase, type I: M1425_2058.
Step 2: Geranyl diphosphate + Isopentenyl diphosphate <=> trans,trans-Farnesyl diphosphate. Geranyl diphosphate + Isopentenyl diphosphate <=> Diphosphate + trans,trans-Farnesyl diphosphate (R02003, EC 2.5.1.10). Catalysed by geranylgeranyl diphosphate synthase, type I: M1425_2058.
Step 3: trans,trans-Farnesyl diphosphate + Isopentenyl diphosphate <=> Geranylgeranyl diphosphate. trans,trans-Farnesyl diphosphate + Isopentenyl diphosphate <=> Diphosphate + Geranylgeranyl diphosphate (R02061, EC 2.5.1.29). Catalysed by geranylgeranyl diphosphate synthase, type I: M1425_2058.

Pentose phosphate pathway, archaea, fructose-6P => ribose-5P (module M00580, complete in this genome)
Step 1: D-Fructose 6-phosphate <=> D-arabino-Hex-3-ulose 6-phosphate. D-arabino-Hex-3-ulose 6-phosphate <=> D-Fructose 6-phosphate (R05339, EC 5.3.1.27). Catalysed by 6-phospho-3-hexuloisomerase: M1425_1987.
Step 2: D-arabino-Hex-3-ulose 6-phosphate <=> D-Ribulose 5-phosphate. D-Ribulose 5-phosphate + Formaldehyde <=> D-arabino-Hex-3-ulose 6-phosphate (R05338, EC 4.1.2.43). Catalysed by 3-hexulose-6-phosphate synthase: M1425_1931.
Step 3: D-Ribulose 5-phosphate <=> D-Ribose 5-phosphate. D-Ribose 5-phosphate <=> D-Ribulose 5-phosphate (R01056, EC 5.3.1.6). Catalysed by ribose 5-phosphate isomerase A: M1425_1244.

Pyruvate oxidation, pyruvate => acetyl-CoA (module M00307, complete in this genome)
Step 1: Pyruvate + Thiamin diphosphate => 2-(alpha-Hydroxyethyl)thiamine diphosphate. Pyruvate + Thiamin diphosphate <=> 2-(alpha-Hydroxyethyl)thiamine diphosphate + CO2 (R00014, EC 2.2.1.6). Catalysed by acetolactate synthase I/II/III large subunit: M1425_1553, M1425_2150.
Step 2: 2-(alpha-Hydroxyethyl)thiamine diphosphate + Enzyme N6-(lipoyl)lysine => [Dihydrolipoyllysine-residue acetyltransferase] S-acetyldihydrolipoyllysine + Thiamin diphosphate. Reaction R03270. No gene is listed for this step.
Step 3: [Dihydrolipoyllysine-residue acetyltransferase] S-acetyldihydrolipoyllysine => Acetyl-CoA + Enzyme N6-(dihydrolipoyl)lysine. Acetyl-CoA + Enzyme N6-(dihydrolipoyl)lysine <=> CoA + [Dihydrolipoyllysine-residue acetyltransferase] S-acetyldihydrolipoyllysine (R02569, EC 2.3.1.12). Catalysed by pyruvate dehydrogenase E2 component (dihydrolipoyllysine-residue acetyltransferase): M1425_0843.
- Alternative to steps 1-3: Pyruvate <=> Acetyl-CoA. Pyruvate + CoA + NAD+ <=> Acetyl-CoA + CO2 + NADH + H+ (R00209, EC 1.2.1.104). Catalysed by dihydrolipoyl dehydrogenase: M1425_0839, M1425_1105, M1425_2745; pyruvate dehydrogenase E2 component (dihydrolipoyllysine-residue acetyltransferase): M1425_0843. Alternatively: 2 Reduced ferredoxin + Acetyl-CoA + CO2 + 2 H+ <=> 2 Oxidized ferredoxin + Pyruvate + CoA (R01196, EC 1.2.7.1, 1.2.7.11). Catalysed by pyruvate ferredoxin oxidoreductase alpha subunit: M1425_0344, M1425_2568; pyruvate ferredoxin oxidoreductase beta subunit: M1425_0343, M1425_0371, M1425_2569; pyruvate ferredoxin oxidoreductase delta subunit: M1425_0345, M1425_0373, M1425_2567; pyruvate ferredoxin oxidoreductase gamma subunit: M1425_0374, M1425_2566; 2-oxoglutarate/2-oxoacid ferredoxin oxidoreductase subunit alpha: M1425_2482; 2-oxoglutarate/2-oxoacid ferredoxin oxidoreductase subunit beta: M1425_2481.
Step 4: Enzyme N6-(dihydrolipoyl)lysine <=> Enzyme N6-(lipoyl)lysine. Reaction R07618 (M1425_0839, M1425_1105, M1425_2745), as in step 6 of module M00009.

Arginine biosynthesis, ornithine => arginine (module M00844, complete in this genome)
Step 1: Carbamoyl phosphate + L-Ornithine <=> L-Citrulline. Carbamoyl phosphate + L-Ornithine <=> Orthophosphate + L-Citrulline (R01398, EC 2.1.3.3). Catalysed by ornithine carbamoyltransferase: M1425_1345.
Step 2: L-Citrulline + L-Aspartate <=> N-(L-Arginino)succinate. ATP + L-Citrulline + L-Aspartate <=> AMP + Diphosphate + N-(L-Arginino)succinate (R01954, EC 6.3.4.5). Catalysed by argininosuccinate synthase: M1425_1496.
Step 3: N-(L-Arginino)succinate <=> L-Arginine + Fumarate. N-(L-Arginino)succinate <=> Fumarate + L-Arginine (R01086, EC 4.3.2.1). Catalysed by argininosuccinate lyase: M1425_1495.

GDP-Man biosynthesis, Fru-6P => GDP-Man (module M01000, complete in this genome)
Step 1: D-Fructose 6-phosphate <=> D-Mannose 6-phosphate. D-Mannose 6-phosphate <=> D-Fructose 6-phosphate (R00772, EC 5.3.1.8). Catalysed by glucose/mannose-6-phosphate isomerase: M1425_0092.
Step 2: D-Mannose 6-phosphate <=> D-Mannose 1-phosphate (R01818, EC 5.4.2.8). Catalysed by phosphomannomutase / phosphoglucomutase: M1425_1927.
Step 3: D-Mannose 1-phosphate <=> GDP-mannose. GTP + D-Mannose 1-phosphate <=> Diphosphate + GDP-mannose (R00885, EC 2.7.7.13). Catalysed by mannose-1-phosphate guanylyltransferase: M1425_1784.

beta-Oxidation (module M00087, partly present)
Step 1: Palmitoyl-CoA <=> trans-Hexadec-2-enoyl-CoA. Palmitoyl-CoA + FAD <=> trans-Hexadec-2-enoyl-CoA + FADH2 (R01279, EC 1.3.8.7). Catalysed by acyl-CoA dehydrogenase: M1425_2222.
Step 2: trans-Hexadec-2-enoyl-CoA <=> (S)-3-Hydroxyhexadecanoyl-CoA. (S)-3-Hydroxyhexadecanoyl-CoA <=> trans-Hexadec-2-enoyl-CoA + H2O (R04738, EC 4.2.1.17). Catalysed by enoyl-CoA hydratase: M1425_2688.
Step 3: (S)-3-Hydroxyhexadecanoyl-CoA <=> 3-Oxopalmitoyl-CoA. Reaction R04737. No gene is listed for this step.
Step 4: 3-Oxopalmitoyl-CoA <=> Tetradecanoyl-CoA + Acetyl-CoA. Tetradecanoyl-CoA + Acetyl-CoA <=> CoA + 3-Oxopalmitoyl-CoA (R03991, EC 2.3.1.16). Catalysed by acetyl-CoA acyltransferase: M1425_0287.
Step 5: Tetradecanoyl-CoA <=> trans-Tetradec-2-enoyl-CoA. Tetradecanoyl-CoA + FAD <=> trans-Tetradec-2-enoyl-CoA + FADH2 (R03990, EC 1.3.8.7). Catalysed by acyl-CoA dehydrogenase: M1425_2222.
Step 6: trans-Tetradec-2-enoyl-CoA <=> (S)-3-Hydroxytetradecanoyl-CoA. (S)-3-Hydroxytetradecanoyl-CoA <=> trans-Tetradec-2-enoyl-CoA + H2O (R04740, EC 4.2.1.17). Catalysed by enoyl-CoA hydratase: M1425_2688.
Step 7: (S)-3-Hydroxytetradecanoyl-CoA <=> 3-Oxotetradecanoyl-CoA. Reaction R04739. No gene is listed for this step.
Step 8: 3-Oxotetradecanoyl-CoA <=> Lauroyl-CoA + Acetyl-CoA. Lauroyl-CoA + Acetyl-CoA <=> CoA + 3-Oxotetradecanoyl-CoA (R03858, EC 2.3.1.16). Catalysed by acetyl-CoA acyltransferase: M1425_0287.
Step 9: Lauroyl-CoA <=> 2-trans-Dodecenoyl-CoA. Lauroyl-CoA + FAD <=> 2-trans-Dodecenoyl-CoA + FADH2 (R03857, EC 1.3.8.7). Catalysed by acyl-CoA dehydrogenase: M1425_2222.
Step 10: 2-trans-Dodecenoyl-CoA <=> (S)-3-Hydroxydodecanoyl-CoA. (S)-3-Hydroxydodecanoyl-CoA <=> 2-trans-Dodecenoyl-CoA + H2O (R04170, EC 4.2.1.17). Catalysed by enoyl-CoA hydratase: M1425_2688.
Step 11: (S)-3-Hydroxydodecanoyl-CoA <=> 3-Oxododecanoyl-CoA. Reaction R04741. No gene is listed for this step.
Step 12: 3-Oxododecanoyl-CoA <=> Decanoyl-CoA + Acetyl-CoA. Decanoyl-CoA + Acetyl-CoA <=> CoA + 3-Oxododecanoyl-CoA (R04742, EC 2.3.1.16). Catalysed by acetyl-CoA acyltransferase: M1425_0287.
Step 13: Decanoyl-CoA <=> trans-Dec-2-enoyl-CoA. Decanoyl-CoA + FAD <=> trans-Dec-2-enoyl-CoA + FADH2 (R04754, EC 1.3.8.7). Catalysed by acyl-CoA dehydrogenase: M1425_2222.
Step 14: trans-Dec-2-enoyl-CoA <=> (S)-Hydroxydecanoyl-CoA. (S)-Hydroxydecanoyl-CoA <=> trans-Dec-2-enoyl-CoA + H2O (R04744, EC 4.2.1.17). Catalysed by enoyl-CoA hydratase: M1425_2688.
Step 15: (S)-Hydroxydecanoyl-CoA <=> 3-Oxodecanoyl-CoA. Reaction R04743. No gene is listed for this step.
Step 16: 3-Oxodecanoyl-CoA <=> Octanoyl-CoA + Acetyl-CoA. Octanoyl-CoA + Acetyl-CoA <=> CoA + 3-Oxodecanoyl-CoA (R03778, EC 2.3.1.16). Catalysed by acetyl-CoA acyltransferase: M1425_0287.
Step 17: Octanoyl-CoA <=> trans-Oct-2-enoyl-CoA. Octanoyl-CoA + FAD <=> trans-Oct-2-enoyl-CoA + FADH2 (R03777, EC 1.3.8.7). Catalysed by acyl-CoA dehydrogenase: M1425_2222.
Step 18: trans-Oct-2-enoyl-CoA <=> (S)-3-Hydroxyoctanoyl-CoA. (S)-3-Hydroxyoctanoyl-CoA <=> trans-Oct-2-enoyl-CoA + H2O (R04746, EC 4.2.1.17). Catalysed by enoyl-CoA hydratase: M1425_2688.
Step 19: (S)-3-Hydroxyoctanoyl-CoA <=> 3-Oxooctanoyl-CoA. Reaction R04745. No gene is listed for this step.
Step 20: 3-Oxooctanoyl-CoA <=> Hexanoyl-CoA + Acetyl-CoA. Hexanoyl-CoA + Acetyl-CoA <=> CoA + 3-Oxooctanoyl-CoA (R04747, EC 2.3.1.16). Catalysed by acetyl-CoA acyltransferase: M1425_0287.
Step 21: Hexanoyl-CoA <=> trans-Hex-2-enoyl-CoA. Hexanoyl-CoA + FAD <=> trans-Hex-2-enoyl-CoA + FADH2 (R04751, EC 1.3.8.7). Catalysed by acyl-CoA dehydrogenase: M1425_2222.
Step 22: trans-Hex-2-enoyl-CoA <=> (S)-Hydroxyhexanoyl-CoA. (S)-Hydroxyhexanoyl-CoA <=> trans-Hex-2-enoyl-CoA + H2O (R04749, EC 4.2.1.17). Catalysed by enoyl-CoA hydratase: M1425_2688.
Step 23: (S)-Hydroxyhexanoyl-CoA <=> 3-Oxohexanoyl-CoA. Reaction R04748. No gene is listed for this step.
Step 24: 3-Oxohexanoyl-CoA <=> Butanoyl-CoA + Acetyl-CoA. Acetyl-CoA + Butanoyl-CoA <=> CoA + 3-Oxohexanoyl-CoA (R01177, EC 2.3.1.16, 2.3.1.9). Catalysed by acetyl-CoA C-acetyltransferase: M1425_0173, M1425_0678, M1425_0679, M1425_0816, M1425_1586, M1425_2435, M1425_2619, M1425_2687; acetyl-CoA acyltransferase: M1425_0287.
Step 25: Butanoyl-CoA <=> Crotonoyl-CoA. Butanoyl-CoA + FAD <=> FADH2 + Crotonoyl-CoA (R01175, EC 1.3.8.7). Catalysed by acyl-CoA dehydrogenase: M1425_2222.
Step 26: Crotonoyl-CoA <=> (S)-3-Hydroxybutanoyl-CoA. Reaction R03026 (M1425_2688, M1425_0302, M1425_0824, M1425_2357, M1425_2437), as in step 14 of module M00375.
Step 27: (S)-3-Hydroxybutanoyl-CoA <=> Acetoacetyl-CoA. Reaction R01975 (M1425_0302, M1425_0824, M1425_2357, M1425_2437), as in step 15 of module M00375.
Step 28: Acetoacetyl-CoA <=> Acetyl-CoA. Reaction R00238 (M1425_0173, M1425_0678, M1425_0679, M1425_0816, M1425_1586, M1425_2435, M1425_2619, M1425_2687, M1425_0287), as in step 16 of module M00375.

Dicarboxylate-hydroxybutyrate cycle (module M00374, partly present)
Step 1: Acetyl-CoA <=> Pyruvate. Reaction R01196 (M1425_0344, M1425_2568, M1425_0343, M1425_0371, M1425_2569, M1425_0345, M1425_0373, M1425_2567, M1425_0374, M1425_2566, M1425_2482, M1425_2481), as in the alternative to steps 1-3 of module M00307.
Step 2: Pyruvate <=> Phosphoenolpyruvate. ATP + Pyruvate + H2O <=> AMP + Phosphoenolpyruvate + Orthophosphate (R00199, EC 2.7.9.2). Catalysed by pyruvate, water dikinase: M1425_1336.
Step 3: Phosphoenolpyruvate <=> Oxaloacetate. Orthophosphate + Oxaloacetate <=> H2O + Phosphoenolpyruvate + CO2 (R00345, EC 4.1.1.31). Catalysed by phosphoenolpyruvate carboxylase: M1425_0069.
Step 4: Oxaloacetate <=> (S)-Malate. Reaction R00342 (M1425_2725), as in step 10 of module M00009.
Step 5: (S)-Malate <=> Fumarate. Reaction R01082 (M1425_1146), as in step 9 of module M00009.
Step 6: Fumarate <=> Succinate. Reaction R02164 (M1425_0155, M1425_0156, M1425_0157, M1425_0158), as in step 8 of module M00009.
Step 7: Succinate <=> Succinyl-CoA. Reaction R00405 (M1425_0276, M1425_0275), as in step 7 of module M00009.
Step 8: Succinyl-CoA <=> Succinate semialdehyde. Reaction R09280 (M1425_2796, M1425_1049), as in step 10 of module M00375.
Step 9: Succinate semialdehyde <=> 4-Hydroxybutanoic acid. Reaction R09281 (M1425_1632), as in step 11 of module M00375.
Step 10: 4-Hydroxybutanoic acid <=> 4-Hydroxybutyryl-CoA. Reaction R09279 (M1425_0518), as in step 12 of module M00375.
Step 11: 4-Hydroxybutyryl-CoA <=> Crotonoyl-CoA. Reaction R10782 (M1425_0293, M1425_2585), as in step 13 of module M00375.
Step 12: Crotonoyl-CoA <=> (S)-3-Hydroxybutanoyl-CoA. Reaction R03026 (M1425_2688, M1425_0302, M1425_0824, M1425_2357, M1425_2437), as in step 14 of module M00375.
Step 13: (S)-3-Hydroxybutanoyl-CoA <=> Acetoacetyl-CoA. Reaction R01975 (M1425_0302, M1425_0824, M1425_2357, M1425_2437), as in step 15 of module M00375.
Step 14: Acetoacetyl-CoA <=> Acetyl-CoA. Reaction R00238 (M1425_0173, M1425_0678, M1425_0679, M1425_0816, M1425_1586, M1425_2435, M1425_2619, M1425_2687, M1425_0287), as in step 16 of module M00375.

Cobalamin biosynthesis, anaerobic, uroporphyrinogen III => sirohydrochlorin => cobyrinate a,c-diamide (module M00924, partly present)
Step 1: Uroporphyrinogen III <=> Precorrin 2. 2 S-Adenosyl-L-methionine + Uroporphyrinogen III <=> 2 S-Adenosyl-L-homocysteine + Precorrin 2 (R03194, EC 2.1.1.107). Catalysed by uroporphyrin-III C-methyltransferase: M1425_0226, M1425_2419.
Step 2: Precorrin 2 <=> Sirohydrochlorin. Precorrin 2 + NAD+ <=> Sirohydrochlorin + NADH + H+ (R03947, EC 1.3.1.76). Catalysed by precorrin-2 dehydrogenase: M1425_1956.
Step 3: Sirohydrochlorin <=> Cobalt-sirohydrochlorin. Sirohydrochlorin + Cobalt ion <=> Cobalt-sirohydrochlorin + 2 H+ (R05807, EC 4.99.1.3). Catalysed by sirohydrochlorin cobaltochelatase: M1425_1694.
Step 4: Cobalt-sirohydrochlorin <=> Cobalt-factor III. Cobalt-sirohydrochlorin + S-Adenosyl-L-methionine <=> Cobalt-factor III + S-Adenosyl-L-homocysteine (R05808, EC 2.1.1.151). Catalysed by precorrin-2/cobalt-factor-2 C20-methyltransferase: M1425_0109.
Step 5: Cobalt-factor III <=> Cobalt-precorrin 4. S-Adenosyl-L-methionine + Cobalt-factor III + Reduced acceptor <=> S-Adenosyl-L-homocysteine + Cobalt-precorrin 4 + Acceptor (R11580, EC 2.1.1.272). Catalysed by precorrin-3B C17-methyltransferase / cobalt-factor III methyltransferase: M1425_0112.
Step 6: Cobalt-precorrin 4 <=> Cobalt-precorrin 5A. Cobalt-precorrin 4 + S-Adenosyl-L-methionine <=> Cobalt-precorrin 5A + S-Adenosyl-L-homocysteine (R05810, EC 2.1.1.271). Catalysed by precorrin-4/cobalt-precorrin-4 C11-methyltransferase: M1425_0108.
Step 7: Cobalt-precorrin 5A <=> Cobalt-precorrin 5B. Cobalt-precorrin 5A + H2O <=> Cobalt-precorrin 5B + Acetaldehyde (R07772, EC 3.7.1.12). Catalysed by cobalt-precorrin 5A hydrolase: M1425_0107, M1425_1996.
Step 8: Cobalt-precorrin 5B <=> Cobalt-precorrin 6. Cobalt-precorrin 5B + S-Adenosyl-L-methionine <=> Cobalt-precorrin 6 + S-Adenosyl-L-homocysteine (R07773, EC 2.1.1.195). Catalysed by cobalt-precorrin-5B (C1)-methyltransferase: M1425_0111.
Step 9: Cobalt-precorrin 6 <=> Cobalt-dihydro-precorrin 6. Reaction R05812. No gene is listed for this step.
Step 10: Cobalt-dihydro-precorrin 6 <=> Cobalt-precorrin 7. Cobalt-dihydro-precorrin 6 + S-Adenosyl-L-methionine <=> Cobalt-precorrin 7 + S-Adenosyl-L-homocysteine + CO2 (R07774, EC 2.1.1.196). Catalysed by cobalt-precorrin-6B (C15)-methyltransferase: M1425_0110.
Step 11: Cobalt-precorrin 7 <=> Cobalt-precorrin 8. Cobalt-precorrin 7 + S-Adenosyl-L-methionine <=> Cobalt-precorrin 8 + S-Adenosyl-L-homocysteine (R07775, EC 2.1.1.289). Catalysed by cobalt-precorrin-7 (C5)-methyltransferase: M1425_0106.
Step 12: Cobalt-precorrin 8 <=> Cobyrinate (R05814, EC 5.4.99.60). Catalysed by precorrin-8X/cobalt-precorrin-8 methylmutase: M1425_0113.
Step 13: Cobyrinate <=> Cob(II)yrinate a,c diamide. Cobyrinate + 2 L-Glutamine + 2 ATP + 2 H2O <=> Cob(II)yrinate a,c diamide + 2 L-Glutamate + 2 ADP + 2 Orthophosphate (R05815, EC 6.3.5.11). Catalysed by cobyrinic acid a,c-diamide synthase: M1425_1699.

De novo purine biosynthesis, PRPP + glutamine => IMP (module M00048, partly present)
Step 1: 5-Phospho-alpha-D-ribose 1-diphosphate + L-Glutamine <=> 5-Phosphoribosylamine. 5-Phosphoribosylamine + Diphosphate + L-Glutamate <=> L-Glutamine + 5-Phospho-alpha-D-ribose 1-diphosphate + H2O (R01072, EC 2.4.2.14). Catalysed by amidophosphoribosyltransferase: M1425_1501, M1425_1502.
Step 2: 5-Phosphoribosylamine <=> 5'-Phosphoribosylglycinamide. ATP + 5-Phosphoribosylamine + Glycine <=> ADP + Orthophosphate + 5'-Phosphoribosylglycinamide (R04144, EC 6.3.4.13). Catalysed by phosphoribosylamine---glycine ligase: M1425_1500.
Step 3: 5'-Phosphoribosylglycinamide <=> 5'-Phosphoribosyl-N-formylglycinamide. Formate + ATP + 5'-Phosphoribosylglycinamide <=> ADP + Orthophosphate + 5'-Phosphoribosyl-N-formylglycinamide (R06974, EC 6.3.1.21). Catalysed by phosphoribosylglycinamide formyltransferase 2: M1425_2087.
Step 4: 5'-Phosphoribosyl-N-formylglycinamide <=> 2-(Formamido)-N1-(5'-phosphoribosyl)acetamidine. ATP + 5'-Phosphoribosyl-N-formylglycinamide + L-Glutamine + H2O <=> ADP + Orthophosphate + 2-(Formamido)-N1-(5'-phosphoribosyl)acetamidine + L-Glutamate (R04463, EC 6.3.5.3). Catalysed by phosphoribosylformylglycinamidine synthase subunit PurS: M1425_1505; phosphoribosylformylglycinamidine synthase subunit PurQ / glutaminase: M1425_1504; phosphoribosylformylglycinamidine synthase subunit PurL: M1425_1503.
Step 5: 2-(Formamido)-N1-(5'-phosphoribosyl)acetamidine <=> Aminoimidazole ribotide. ATP + 2-(Formamido)-N1-(5'-phosphoribosyl)acetamidine <=> ADP + Orthophosphate + Aminoimidazole ribotide (R04208, EC 6.3.3.1). Catalysed by phosphoribosylformylglycinamidine cyclo-ligase: M1425_1499.
Step 6: Aminoimidazole ribotide <=> 5-Carboxyamino-1-(5-phospho-D-ribosyl)imidazole. ATP + Aminoimidazole ribotide + HCO3- <=> ADP + Orthophosphate + 5-Carboxyamino-1-(5-phospho-D-ribosyl)imidazole (R07404, EC 6.3.4.18). Catalysed by 5-(carboxyamino)imidazole ribonucleotide synthase: M1425_1153.
Step 7: 5-Carboxyamino-1-(5-phospho-D-ribosyl)imidazole <=> 1-(5-Phospho-D-ribosyl)-5-amino-4-imidazolecarboxylate (R07405, EC 5.4.99.18). Catalysed by 5-(carboxyamino)imidazole ribonucleotide mutase: M1425_1154.
Step 8: 1-(5-Phospho-D-ribosyl)-5-amino-4-imidazolecarboxylate <=> 1-(5'-Phosphoribosyl)-5-amino-4-(N-succinocarboxamide)-imidazole. ATP + 1-(5-Phospho-D-ribosyl)-5-amino-4-imidazolecarboxylate + L-Aspartate <=> ADP + Orthophosphate + 1-(5'-Phosphoribosyl)-5-amino-4-(N-succinocarboxamide)-imidazole (R04591, EC 6.3.2.6). Catalysed by phosphoribosylaminoimidazole-succinocarboxamide synthase: M1425_1506.
Step 9: 1-(5'-Phosphoribosyl)-5-amino-4-(N-succinocarboxamide)-imidazole <=> 1-(5'-Phosphoribosyl)-5-amino-4-imidazolecarboxamide. 1-(5'-Phosphoribosyl)-5-amino-4-(N-succinocarboxamide)-imidazole <=> Fumarate + 1-(5'-Phosphoribosyl)-5-amino-4-imidazolecarboxamide (R04559, EC 4.3.2.2). Catalysed by adenylosuccinate lyase: M1425_1899.
Step 10: 1-(5'-Phosphoribosyl)-5-amino-4-imidazolecarboxamide <=> 1-(5'-Phosphoribosyl)-5-formamido-4-imidazolecarboxamide. Formate + ATP + 1-(5'-Phosphoribosyl)-5-amino-4-imidazolecarboxamide <=> ADP + Orthophosphate + 1-(5'-Phosphoribosyl)-5-formamido-4-imidazolecarboxamide (R06975, EC 6.3.4.23). Catalysed by 5-formaminoimidazole-4-carboxamide-1-(beta)-D-ribofuranosyl 5'-monophosphate synthetase: M1425_1897, M1425_1898.
Step 11: 1-(5'-Phosphoribosyl)-5-formamido-4-imidazolecarboxamide <=> IMP. Reaction R01127. No gene is listed for this step.

Valine/isoleucine biosynthesis, pyruvate => valine / 2-oxobutanoate => isoleucine (module M00019, partly present)
Step 1: Pyruvate <=> (S)-2-Acetolactate. (S)-2-Acetolactate + CO2 <=> 2 Pyruvate (R00226, EC 2.2.1.6). Catalysed by acetolactate synthase I/II/III large subunit: M1425_1553, M1425_2150.
Step 2: (S)-2-Acetolactate <=> 3-Hydroxy-3-methyl-2-oxobutanoic acid (R05071, EC 1.1.1.86). Catalysed by ketol-acid reductoisomerase: M1425_0953, M1425_1555.
Step 3: 3-Hydroxy-3-methyl-2-oxobutanoic acid => (R)-2,3-Dihydroxy-3-methylbutanoate. (R)-2,3-Dihydroxy-3-methylbutanoate + NADP+ <=> 3-Hydroxy-3-methyl-2-oxobutanoic acid + NADPH + H+ (R04440, EC 1.1.1.86). Catalysed by ketol-acid reductoisomerase: M1425_0953, M1425_1555.
- Alternative to steps 2-3: (S)-2-Acetolactate => (R)-2,3-Dihydroxy-3-methylbutanoate. (R)-2,3-Dihydroxy-3-methylbutanoate + NADP+ <=> (S)-2-Acetolactate + NADPH + H+ (R04439, EC 1.1.1.86). Catalysed by ketol-acid reductoisomerase: M1425_0953, M1425_1555.
Step 4: (R)-2,3-Dihydroxy-3-methylbutanoate <=> 3-Methyl-2-oxobutanoic acid. (R)-2,3-Dihydroxy-3-methylbutanoate <=> 3-Methyl-2-oxobutanoic acid + H2O (R04441, EC 4.2.1.9). Catalysed by dihydroxy-acid dehydratase: M1425_2257.
Step 5: 3-Methyl-2-oxobutanoic acid <=> L-Valine. Reaction R01214. No gene is listed for this step.
Step 6: New starting compound: 2-Oxobutanoate <=> (S)-2-Aceto-2-hydroxybutanoate. Pyruvate + 2-Oxobutanoate <=> (S)-2-Aceto-2-hydroxybutanoate + CO2 (R08648, EC 2.2.1.6). Catalysed by acetolactate synthase I/II/III large subunit: M1425_1553, M1425_2150.
Step 7: (S)-2-Aceto-2-hydroxybutanoate <=> (R)-3-Hydroxy-3-methyl-2-oxopentanoate (R05069, EC 1.1.1.86). Catalysed by ketol-acid reductoisomerase: M1425_0953, M1425_1555.
Step 8: (R)-3-Hydroxy-3-methyl-2-oxopentanoate => (R)-2,3-Dihydroxy-3-methylpentanoate. (R)-2,3-Dihydroxy-3-methylpentanoate + NADP+ <=> (R)-3-Hydroxy-3-methyl-2-oxopentanoate + NADPH + H+ (R05068, EC 1.1.1.86). Catalysed by ketol-acid reductoisomerase: M1425_0953, M1425_1555.
Step 9: (R)-2,3-Dihydroxy-3-methylpentanoate <=> (S)-3-Methyl-2-oxopentanoic acid. (R)-2,3-Dihydroxy-3-methylpentanoate <=> (S)-3-Methyl-2-oxopentanoic acid + H2O (R05070, EC 4.2.1.9). Catalysed by dihydroxy-acid dehydratase: M1425_2257.
Step 10: (S)-3-Methyl-2-oxopentanoic acid <=> L-Isoleucine. Reaction R02199. No gene is listed for this step.

Histidine biosynthesis, PRPP => histidine (module M00026, partly present)
Step 1: 5-Phospho-alpha-D-ribose 1-diphosphate <=> 1-(5-Phospho-D-ribosyl)-ATP. 1-(5-Phospho-D-ribosyl)-ATP + Diphosphate <=> ATP + 5-Phospho-alpha-D-ribose 1-diphosphate (R01071, EC 2.4.2.17). Catalysed by ATP phosphoribosyltransferase: M1425_1539.
Step 2: 1-(5-Phospho-D-ribosyl)-ATP <=> Phosphoribosyl-AMP. 1-(5-Phospho-D-ribosyl)-ATP + H2O <=> Phosphoribosyl-AMP + Diphosphate (R04035, EC 3.6.1.31). Catalysed by phosphoribosyl-ATP pyrophosphohydrolase: M1425_1534.
Step 3: Phosphoribosyl-AMP <=> 5-(5-Phospho-D-ribosylaminoformimino)-1-(5-phosphoribosyl)-imidazole-4-carboxamide. Phosphoribosyl-AMP + H2O <=> 5-(5-Phospho-D-ribosylaminoformimino)-1-(5-phosphoribosyl)-imidazole-4-carboxamide (R04037, EC 3.5.4.19). Catalysed by phosphoribosyl-AMP cyclohydrolase: M1425_1532.
Step 4: 5-(5-Phospho-D-ribosylaminoformimino)-1-(5-phosphoribosyl)-imidazole-4-carboxamide <=> N-(5'-Phospho-D-1'-ribulosylformimino)-5-amino-1-(5''-phospho-D-ribosyl)-4-imidazolecarboxamide (R04640, EC 5.3.1.16). Catalysed by phosphoribosylformimino-5-aminoimidazole carboxamide ribotide isomerase: M1425_1538.
Step 5: N-(5'-Phospho-D-1'-ribulosylformimino)-5-amino-1-(5''-phospho-D-ribosyl)-4-imidazolecarboxamide <=> D-erythro-1-(Imidazol-4-yl)glycerol 3-phosphate. N-(5'-Phospho-D-1'-ribulosylformimino)-5-amino-1-(5''-phospho-D-ribosyl)-4-imidazolecarboxamide + L-Glutamine <=> D-erythro-1-(Imidazol-4-yl)glycerol 3-phosphate + 1-(5'-Phosphoribosyl)-5-amino-4-imidazolecarboxamide + L-Glutamate (R04558, EC 4.3.2.10). Catalysed by imidazole glycerol-phosphate synthase subunit HisF: M1425_1536; imidazole glycerol-phosphate synthase subunit HisH: M1425_1533.
Step 6: D-erythro-1-(Imidazol-4-yl)glycerol 3-phosphate <=> 3-(Imidazol-4-yl)-2-oxopropyl phosphate. D-erythro-1-(Imidazol-4-yl)glycerol 3-phosphate <=> 3-(Imidazol-4-yl)-2-oxopropyl phosphate + H2O (R03457, EC 4.2.1.19). Catalysed by imidazoleglycerol-phosphate dehydratase: M1425_1537.
Step 7: 3-(Imidazol-4-yl)-2-oxopropyl phosphate <=> L-Histidinol phosphate. L-Histidinol phosphate + 2-Oxoglutarate <=> 3-(Imidazol-4-yl)-2-oxopropyl phosphate + L-Glutamate (R03243, EC 2.6.1.9). Catalysed by histidinol-phosphate aminotransferase: M1425_1540, M1425_1656.
Step 8: L-Histidinol phosphate <=> L-Histidinol. Reaction R03013. No gene is listed for this step.
Step 9: L-Histidinol <=> L-Histidinal. L-Histidinol + NAD+ <=> L-Histidinal + NADH + H+ (R03012, EC 1.1.1.23). Catalysed by histidinol dehydrogenase: M1425_1535.
Step 10: L-Histidinal <=> L-Histidine. L-Histidinal + H2O + NAD+ <=> L-Histidine + NADH + H+ (R01163, EC 1.1.1.23). Catalysed by histidinol dehydrogenase: M1425_1535.

Glycolysis (Embden-Meyerhof pathway), glucose => pyruvate (module M00001, partly present)
Step 1: alpha-D-Glucose <=> alpha-D-Glucose 6-phosphate. Reaction R01786 or R02189 or R09085. No gene is listed for this step.
Step 2: alpha-D-Glucose 6-phosphate <=> D-Fructose 6-phosphate (R13199, EC 5.3.1.9). Catalysed by glucose/mannose-6-phosphate isomerase: M1425_0092.
Step 3: D-Fructose 6-phosphate <=> D-Fructose 1,6-bisphosphate. Reaction R00756 or R05805. No gene is listed for this step.
Step 4: D-Fructose 1,6-bisphosphate <=> Glycerone phosphate + D-Glyceraldehyde 3-phosphate. Reaction R01068 (M1425_1845, M1425_2138), as in step 7 of module M00003.
Step 5: Glycerone phosphate <=> D-Glyceraldehyde 3-phosphate. Reaction R01015 (M1425_2718), as in step 6 of module M00003.
Step 6: D-Glyceraldehyde 3-phosphate <=> 3-Phospho-D-glyceroyl phosphate. Reaction R01061 (M1425_1581), as in step 5 of module M00003. Alternatively: Reaction R01063 (M1425_1581), as in step 5 of module M00003.
Step 7: 3-Phospho-D-glyceroyl phosphate <=> 3-Phospho-D-glycerate. Reaction R01512 (M1425_1580), as in step 4 of module M00003.
Step 8: 3-Phospho-D-glycerate <=> 2-Phospho-D-glycerate. Reaction R01518 (M1425_0053, M1425_1687), as in step 3 of module M00003.
